Path2Models BMID000000140818: genome-scale metabolic model of Bacillus cereus (strain Q1)
Generated automatically from KEGG and MetaCyc with the SuBliMinaL Toolbox for the Path2Models project (PMID 24180668). The file also holds 1836 placeholder transport steps without genes, one for each metabolite, which are not listed.

The model has 1944 reactions, 3611 metabolites and 1898 genes. Metabolites by compartment: intracellular 1789, extracellular 1789, biomass 33.
The model assigns no subsystems; reactions are grouped by the KEGG pathway of their KEGG reaction, so a group may be only a fragment of its pathway. Arrows are two-way because the pipeline did not curate directions.

Subsystems (reactions, genes):
- Reactions with no subsystem: 685, 694
- Purine metabolism: 95, 129
- Pyrimidine metabolism: 81, 104
- Arginine and proline metabolism: 57, 114
- Cysteine and methionine metabolism: 51, 84
- Glycolysis / Gluconeogenesis: 48, 107
- Pyruvate metabolism: 46, 103
- Fatty acid biosynthesis: 43, 28
- Amino sugar and nucleotide sugar metabolism: 38, 75
- Pentose phosphate pathway: 32, 56
- Glycine, serine and threonine metabolism: 32, 82
- Alanine, aspartate and glutamate metabolism: 32, 72
- Glyoxylate and dicarboxylate metabolism: 31, 51
- Methane metabolism: 30, 74
- Carbon fixation pathways in prokaryotes: 30, 73
- Butanoate metabolism: 30, 58
- Phenylalanine, tyrosine and tryptophan biosynthesis: 30, 41
- Glycerophospholipid metabolism: 29, 44
- Folate biosynthesis: 29, 36
- One carbon pool by folate: 28, 26
- Nicotinate and nicotinamide metabolism: 28, 35
- Aminoacyl-tRNA biosynthesis: 27, 72
- Citrate cycle (TCA cycle): 26, 48
- Fatty acid degradation: 25, 38
- Tryptophan metabolism: 25, 33
- Valine, leucine and isoleucine degradation: 24, 35
- Propanoate metabolism: 24, 31
- Valine, leucine and isoleucine biosynthesis: 24, 34
- Fructose and mannose metabolism: 23, 34
- Nitrogen metabolism: 22, 40
- Pantothenate and CoA biosynthesis: 22, 48
- Starch and sucrose metabolism: 21, 31
- Carbon fixation in photosynthetic organisms: 20, 40
- Histidine metabolism: 20, 38
- Phenylalanine metabolism: 20, 28
- Fatty acid elongation: 19, 11
- Tyrosine metabolism: 19, 24
- Lysine biosynthesis: 19, 37
- Porphyrin and chlorophyll metabolism: 19, 35
- Ubiquinone and other terpenoid-quinone biosynthesis: 18, 25
- Biotin metabolism: 18, 22
- Terpenoid backbone biosynthesis: 17, 27
- Vitamin B6 metabolism: 16, 9
- Galactose metabolism: 15, 29
- Glutathione metabolism: 15, 23
- Glycerolipid metabolism: 15, 25
- Peptidoglycan biosynthesis: 15, 30
- Thiamine metabolism: 15, 20
- Aminobenzoate degradation: 14, 18
- Sulfur metabolism: 14, 18
- Selenocompound metabolism: 13, 19
- Lysine degradation: 12, 20
- Benzoate degradation: 12, 22
- beta-Alanine metabolism: 11, 14
- Riboflavin metabolism: 11, 11
- Inositol phosphate metabolism: 10, 8
- alpha-Linolenic acid metabolism: 9, 5
- Ascorbate and aldarate metabolism: 8, 9
- Biosynthesis of unsaturated fatty acids: 8, 16
- D-Glutamine and D-glutamate metabolism: 7, 27
- Streptomycin biosynthesis: 7, 13
- Chloroalkane and chloroalkene degradation: 7, 25
- C5-Branched dibasic acid metabolism: 6, 19
- D-Arginine and D-ornithine metabolism: 6, 2
- Steroid degradation: 6, 1
- Pentose and glucuronate interconversions: 5, 13
- Taurine and hypotaurine metabolism: 5, 13
- Geraniol degradation: 5, 5
- Tropane, piperidine and pyridine alkaloid biosynthesis: 5, 8
- Bisphenol degradation: 5, 3
- Polycyclic aromatic hydrocarbon degradation: 5, 3
- Cyanoamino acid metabolism: 4, 18
- Glucosinolate biosynthesis: 4, 6
- Styrene degradation: 4, 9
- Xylene degradation: 4, 5
- Phosphonate and phosphinate metabolism: 4, 6
- D-Alanine metabolism: 4, 16
- Polyketide sugar unit biosynthesis: 4, 8
- Naphthalene degradation: 4, 8
- Lipoic acid metabolism: 4, 6
- Limonene and pinene degradation: 4, 6
- Synthesis and degradation of ketone bodies: 3, 7
- Biosynthesis of siderophore group nonribosomal peptides: 3, 13
- Isoquinoline alkaloid biosynthesis: 3, 6
- Arachidonic acid metabolism: 3, 2
- Chlorocyclohexane and chlorobenzene degradation: 3, 17
- Nitrotoluene degradation: 3, 1
- Sphingolipid metabolism: 3, 1
- Retinol metabolism: 3, 9
- Isoflavonoid biosynthesis: 3, 2
- Penicillin and cephalosporin biosynthesis: 2, 4
- Novobiocin biosynthesis: 2, 5
- Dioxin degradation: 2, 5
- Butirosin and neomycin biosynthesis: 2, 3
- Sesquiterpenoid and triterpenoid biosynthesis: 2, 2
- Primary bile acid biosynthesis: 2, 3
- Ether lipid metabolism: 2, 1
- Stilbenoid, diarylheptanoid and gingerol biosynthesis: 2, 3
- Caprolactam degradation: 1, 2
- Benzoxazinoid biosynthesis: 1, 3
- Biosynthesis of vancomycin group antibiotics: 1, 2
- Tetracycline biosynthesis: 1, 6
- Aflatoxin biosynthesis: 1, 6
- Ethylbenzene degradation: 1, 2
- Zeatin biosynthesis: 1, 1
- Biosynthesis of ansamycins: 1, 2
- Linoleic acid metabolism: 1, 2
- Toluene degradation: 1, 3
- Phenylpropanoid biosynthesis: 1, 1
- Flavonoid biosynthesis: 1, 1

Biomass reaction BIOMASS_REACTION: glycine + L-tyrosine zwitterion + L-aspartate(1-) + L-lysinium(1+) + L-threonine zwitterion + L-isoleucine zwitterion + L-leucine zwitterion + L-valine zwitterion + L-argininium(1+) + L-asparagine zwitterion + glutamate(1-) + L-glutamine zwitterion + L-proline + L-histidine zwitterion + L-alanine zwitterion + L-serine + L-cysteine zwitterion + L-methionine zwitterion + L-phenylalanine + L-tryptophan zwitterion + AMP + GMP(3-) + CMP + UMP(2-) + dAMP + dGMP(2-) + dCMP(2-) + dTMP + glycogen + ATP => ADP + phosphate + biomass